EMBL GEMs Rubrobacter xylanophilus DSM 9941: Tyrosine, Tryptophan, and Phenylalanine Metabolism
Organism: Rubrobacter xylanophilus DSM 9941
19 reactions and 25 genes.
The model file names no subsystems; reactions are grouped by the subsystem or pathway that their identifiers have in BiGG, VMH, KEGG or MetaCyc, so a group may be only a fragment of its pathway.

reaction | equation | compartment | EC | gene rule | PMID
3-deoxy-D-arabino-heptulosonate 7-phosphate synthetase | D-Erythrose 4-phosphate + H2O + Phosphoenolpyruvate → 2-Dehydro-3-deoxy-D-arabino-heptonate 7-phosphate + Phosphate | cytosol | 2.5.1.54 | WP_011563715.1 or WP_011563945.1 | -
3-dehydroquinate synthase | 2-Dehydro-3-deoxy-D-arabino-heptonate 7-phosphate → 3-Dehydroquinate + Phosphate | cytosol | 4.2.3.4 | WP_083759965.1 | -
3-dehydroquinate dehydratase, irreversible | 3-Dehydroquinate → 3-Dehydroshikimate + H2O | cytosol | 4.2.1.10 | WP_011564567.1 | -
Shikimate dehydrogenase | 3-Dehydroshikimate + H+ + NADPH ⇌ NADP+ + Shikimate | cytosol | 1.1.1.282 | WP_083760165.1 | -
Shikimate kinase | ATP + Shikimate → ADP + H+ + Shikimate 5-phosphate | cytosol | 2.7.1.71 | WP_011564439.1 | -
3-phosphoshikimate 1-carboxyvinyltransferase | Phosphoenolpyruvate + Shikimate 5-phosphate ⇌ 5-O-(1-Carboxyvinyl)-3-phosphoshikimate + Phosphate | cytosol | 2.5.1.19 | WP_041328906.1 | -
Chorismate synthase | 5-O-(1-Carboxyvinyl)-3-phosphoshikimate → Chorismate + Phosphate | cytosol | 4.2.3.5 | WP_011564440.1 | -
Anthranilate synthase | Chorismate + L-Glutamine → Anthranilate + L-Glutamate + H+ + Pyruvate | cytosol | 4.1.3.27 | WP_011565055.1 or WP_011566105.1 or (WP_011565055.1 and WP_011565074.1) | -
Anthranilate phosphoribosyltransferase | Anthranilate + 5-Phospho-alpha-D-ribose 1-diphosphate → Diphosphate + N-(5-Phospho-D-ribosyl)anthranilate | cytosol | 2.4.2.18 | WP_011565054.1 or WP_011565055.1 | -
Phosphoribosylanthranilate isomerase (irreversible) | N-(5-Phospho-D-ribosyl)anthranilate → 1-(2-Carboxyphenylamino)-1-deoxy-D-ribulose 5-phosphate | cytosol | 5.3.1.24 | WP_011565050.1 | -
Indole-3-glycerol-phosphate synthase | 1-(2-Carboxyphenylamino)-1-deoxy-D-ribulose 5-phosphate + H+ → C'-(3-Indolyl)-glycerol 3-phosphate + CO2 + H2O | cytosol | 4.1.1.48 | WP_083760180.1 | -
Tryptophan synthase (indoleglycerol phosphate) | C'-(3-Indolyl)-glycerol 3-phosphate + L-Serine → Glyceraldehyde 3-phosphate + H2O + L-Tryptophan | cytosol | 4.2.1.20 | WP_011565048.1 or (WP_011563299.1 and WP_011565048.1) or (WP_011565048.1 and WP_011565049.1) | -
Tryptophan synthase (indoleglycerol phosphate) | C'-(3-Indolyl)-glycerol 3-phosphate → Glyceraldehyde 3-phosphate + Indole | cytosol | 4.2.1.20 | WP_011565048.1 | -
Tryptophan synthase (indole) | Indole + L-Serine → H2O + L-Tryptophan | cytosol | 4.2.1.20 | WP_011563299.1 or WP_011565049.1 | -
Phenylalanine transaminase | 2-Oxoglutarate + L-Phenylalanine ⇌ L-Glutamate + Phenylpyruvate | cytosol | 2.6.1.9 | WP_011563073.1 or WP_011564088.1 or WP_011565270.1 or WP_011565600.1 or WP_011566040.1 or WP_083759909.1 | -
Tyrosine transaminase | 2-Oxoglutarate + L-Tyrosine ⇌ 3-(4-Hydroxyphenyl)pyruvate + L-Glutamate | cytosol | 2.6.1.1, 2.6.1.5, 2.6.1.57 | WP_011563073.1 or WP_011564088.1 or WP_011565600.1 or WP_083759909.1 | -
Indolepyruvate ferredoxin oxidoreductase (hydroxyphenylpyvurate) | 3-(4-Hydroxyphenyl)pyruvate + CoA + Ferredoxin (oxidized form 4:2) ⇌ CO2 + H+ + 4 Hydroxyphenylacetyl CoA C29H42N7O18P3S + Ferredoxin (reduced form 4:2) | cytosol | - | - | -
Chorismate mutase | Chorismate → Prephenate | cytosol | 5.4.99.5 | WP_011563714.1 or WP_011563715.1 or WP_011564227.1 | -
Prephenate dehydratase | H+ + Prephenate → CO2 + H2O + Phenylpyruvate | cytosol | 4.2.1.91 | WP_011563714.1 or WP_011564227.1 | -

Genes: WP_011565054.1, WP_011565055.1, WP_011566105.1, WP_011565074.1, WP_011563714.1, WP_011563715.1, WP_011564227.1, WP_011564440.1, WP_011563945.1, WP_083759965.1, WP_011564567.1, WP_083760180.1, WP_011563073.1, WP_011564088.1, WP_011565270.1, WP_011565600.1, WP_011566040.1, WP_083759909.1, WP_011565050.1, WP_041328906.1, WP_083760165.1, WP_011564439.1, WP_011565048.1, WP_011563299.1, WP_011565049.1